AGORA2 Acinetobacter radioresistens NIPH 2130: Tryptophan metabolism
Organism: Acinetobacter radioresistens NIPH 2130
13 reactions and 22 genes.

1. 5-Hydroxy-L-Tryptophan Decarboxy-Lyase (5HLTDL), EC 4.1.1.28
   5-hydroxy-L-tryptophan + H+ → CO2 + Serotonin  (cytosol)
   Genes: g.31202.CDS.1190

2. 5-Hydroxykynurenamine Decarboxy-Lyase (5HXKYNDCL), EC 4.1.1.28
   5-hydroxykynurenine + H+ → 5-Hydroxykynurenamine + CO2  (cytosol)
   Genes: g.31202.CDS.1190

3. Acetyl Coenzyme A C-Acetyltransferase (ACACT1r), EC 2.3.1.9
   2 Acetyl-CoA ⇌ Acetoacetyl-CoA + CoA  (cytosol)
   Genes: (g.31202.CDS.1556 or g.31202.CDS.1432 or g.31202.CDS.2849 or g.31202.CDS.511) or (g.31202.CDS.421 or g.31202.CDS.1958 or g.31202.CDS.511 or g.31202.CDS.1998 or g.31202.CDS.1556 or g.31202.CDS.1957 or g.31202.CDS.1432)

4. anthranilate synthase (ANS), EC 4.1.3.27
   chorismate + L-glutamine → anthranilate + L-glutamate + H+ + Pyruvate  (cytosol)
   Genes: 1217674.3.1388_1.peg or 1217674.3.622_2.peg

5. anthranilate phosphoribosyltransferase (ANPRT), EC 2.4.2.18
   anthranilate + 5-Phospho-alpha-D-ribose 1-diphosphate → Diphosphate + N-(5-Phospho-D-ribosyl)anthranilate  (cytosol)
   Genes: 1217674.3.623_5.peg

6. phosphoribosylanthranilate isomerase (PRAI), EC 5.3.1.24
   N-(5-Phospho-D-ribosyl)anthranilate ⇌ 1-(2-Carboxyphenylamino)-1-deoxy-D-ribulose 5-phosphate  (cytosol)
   Genes: 1217674.3.2044_6.peg

7. indole-3-glycerol-phosphate synthase (IGPS), EC 4.1.1.48
   1-(2-Carboxyphenylamino)-1-deoxy-D-ribulose 5-phosphate + H+ → C-(3-Indolyl)-glycerol 3-phosphate + CO2 + H2O  (cytosol)
   Genes: 1217674.3.624_9.peg

8. tryptophan synthase (indoleglycerol phosphate) (TRPS1), EC 4.2.1.20
   C-(3-Indolyl)-glycerol 3-phosphate + L-serine → Glyceraldehyde 3-phosphate + H2O + L-tryptophan  (cytosol)
   Genes: 1217674.3.2045_11.peg or 1217674.3.2051_10.peg or 1217674.3.2955_12.peg

9. L-Tryptophan Decarboxy-Lyase (LTDCL), EC 4.1.1.28
   H+ + L-tryptophan → CO2 + Tryptamine  (cytosol)
   Genes: g.31202.CDS.1190

10. tryptophan transaminase (TRPTA), EC 2.6.1.27
   2-Oxoglutarate + L-tryptophan ⇌ L-glutamate + Indolepyruvate  (cytosol)
   Genes: 1217674.3.peg.2068

11. tryptophan synthase (indoleglycerol phosphate) (TRPS3), EC 4.1.2.8, 4.2.1.20
   C-(3-Indolyl)-glycerol 3-phosphate → Glyceraldehyde 3-phosphate + Indole  (cytosol)
   Genes: 1217674.3.peg.2045 or 1217674.3.peg.2051

12. tryptophan synthase (indole) (TRPS2), EC 4.2.1.122, 4.2.1.20
   Indole + L-serine → H2O + L-tryptophan  (cytosol)
   Genes: 1217674.3.peg.2045 or 1217674.3.peg.2051

13. anthranilate synthase 2 (ANS2), EC 4.1.3.27
   chorismate + Ammonium → anthranilate + H2O + H+ + Pyruvate  (cytosol)
   Genes: 1217674.3.peg.1388 or 1217674.3.peg.622

Genes: g.31202.CDS.1190, g.31202.CDS.1556, g.31202.CDS.1432, g.31202.CDS.2849, g.31202.CDS.511, g.31202.CDS.421, g.31202.CDS.1958, g.31202.CDS.1998, g.31202.CDS.1957, 1217674.3.623_5.peg, 1217674.3.1388_1.peg, 1217674.3.622_2.peg, 1217674.3.peg.1388, 1217674.3.peg.622, 1217674.3.624_9.peg, 1217674.3.2044_6.peg, 1217674.3.2045_11.peg, 1217674.3.2051_10.peg, 1217674.3.2955_12.peg, 1217674.3.peg.2045, 1217674.3.peg.2051, 1217674.3.peg.2068